Pathway: Valine, leucine and isoleucine biosynthesis - Sphingomonas sp. NIC1
KEGG pathway snj00290
Organism: Sphingomonas sp. NIC1 (Prokaryotes > Bacteria > Alphaproteobacteria > Sphingomonas)
Derived from the reference map by orthology, which does not show that the pathway is active here.
Class: Metabolism > Amino acid metabolism

[Valine/isoleucine biosynthesis, pyruvate => valine / 2-oxobutanoate => isoleucine (module M00019, complete in this genome)]
1) Pyruvate => (S)-2-Acetolactate. (S)-2-Acetolactate + CO2 <=> 2 Pyruvate (R00226, EC 2.2.1.6). Catalysed by acetolactate synthase I/II/III large subunit: A7E77_09280, A7E77_13175; acetolactate synthase I/III small subunit: A7E77_13170.
2) (S)-2-Acetolactate <=> 3-Hydroxy-3-methyl-2-oxobutanoic acid (R05071, EC 1.1.1.86). Catalysed by ketol-acid reductoisomerase: A7E77_13165.
3) 3-Hydroxy-3-methyl-2-oxobutanoic acid <=> (R)-2,3-Dihydroxy-3-methylbutanoate. (R)-2,3-Dihydroxy-3-methylbutanoate + NADP+ <=> 3-Hydroxy-3-methyl-2-oxobutanoic acid + NADPH + H+ (R04440, EC 1.1.1.86). Catalysed by ketol-acid reductoisomerase: A7E77_13165.
Alternative to steps 2-3: (S)-2-Acetolactate => (R)-2,3-Dihydroxy-3-methylbutanoate. (R)-2,3-Dihydroxy-3-methylbutanoate + NADP+ <=> (S)-2-Acetolactate + NADPH + H+ (R04439, EC 1.1.1.86). Catalysed by ketol-acid reductoisomerase: A7E77_13165.
4) (R)-2,3-Dihydroxy-3-methylbutanoate => 3-Methyl-2-oxobutanoic acid. (R)-2,3-Dihydroxy-3-methylbutanoate <=> 3-Methyl-2-oxobutanoic acid + H2O (R04441, EC 4.2.1.9). Catalysed by dihydroxy-acid dehydratase: A7E77_15820.
5) 3-Methyl-2-oxobutanoic acid => L-Valine. L-Valine + 2-Oxoglutarate <=> 3-Methyl-2-oxobutanoic acid + L-Glutamate (R01214, EC 2.6.1.42). Catalysed by branched-chain amino acid aminotransferase: A7E77_11360.
6) New starting compound: 2-Oxobutanoate => (S)-2-Aceto-2-hydroxybutanoate. Pyruvate + 2-Oxobutanoate <=> (S)-2-Aceto-2-hydroxybutanoate + CO2 (R08648, EC 2.2.1.6). Catalysed by acetolactate synthase I/II/III large subunit: A7E77_09280, A7E77_13175; acetolactate synthase I/III small subunit: A7E77_13170.
7) (S)-2-Aceto-2-hydroxybutanoate <=> (R)-3-Hydroxy-3-methyl-2-oxopentanoate (R05069, EC 1.1.1.86). Catalysed by ketol-acid reductoisomerase: A7E77_13165.
8) (R)-3-Hydroxy-3-methyl-2-oxopentanoate <=> (R)-2,3-Dihydroxy-3-methylpentanoate. (R)-2,3-Dihydroxy-3-methylpentanoate + NADP+ <=> (R)-3-Hydroxy-3-methyl-2-oxopentanoate + NADPH + H+ (R05068, EC 1.1.1.86). Catalysed by ketol-acid reductoisomerase: A7E77_13165.
9) (R)-2,3-Dihydroxy-3-methylpentanoate => (S)-3-Methyl-2-oxopentanoic acid. (R)-2,3-Dihydroxy-3-methylpentanoate <=> (S)-3-Methyl-2-oxopentanoic acid + H2O (R05070, EC 4.2.1.9). Catalysed by dihydroxy-acid dehydratase: A7E77_15820.
10) (S)-3-Methyl-2-oxopentanoic acid => L-Isoleucine. L-Isoleucine + 2-Oxoglutarate <=> (S)-3-Methyl-2-oxopentanoic acid + L-Glutamate (R02199, EC 2.6.1.42). Catalysed by branched-chain amino acid aminotransferase: A7E77_11360.

[Leucine biosynthesis, 2-oxoisovalerate => 2-oxoisocaproate (module M00432, complete in this genome)]
1) 3-Methyl-2-oxobutanoic acid + Acetyl-CoA => alpha-Isopropylmalate. alpha-Isopropylmalate + CoA <=> Acetyl-CoA + 3-Methyl-2-oxobutanoic acid + H2O (R01213, EC 2.3.3.13). Catalysed by 2-isopropylmalate synthase: A7E77_13155.
2) alpha-Isopropylmalate <=> (2R,3S)-3-Isopropylmalate. alpha-Isopropylmalate <=> 2-Isopropylmaleate + H2O (R03968, EC 4.2.1.33). Catalysed by 3-isopropylmalate/(R)-2-methylmalate dehydratase large subunit: A7E77_12925; 3-isopropylmalate/(R)-2-methylmalate dehydratase small subunit: A7E77_12930. Then: (2R,3S)-3-Isopropylmalate <=> 2-Isopropylmaleate + H2O (R04001, EC 4.2.1.33). Catalysed by 3-isopropylmalate/(R)-2-methylmalate dehydratase large subunit: A7E77_12925; 3-isopropylmalate/(R)-2-methylmalate dehydratase small subunit: A7E77_12930.
3) (2R,3S)-3-Isopropylmalate => 4-Methyl-2-oxopentanoate. (2R,3S)-3-Isopropylmalate + NAD+ <=> (2S)-2-Isopropyl-3-oxosuccinate + NADH + H+ (R04426, EC 1.1.1.85). Catalysed by 3-isopropylmalate dehydrogenase: A7E77_09870. Then: 4-Methyl-2-oxopentanoate + CO2 <=> (2S)-2-Isopropyl-3-oxosuccinate (R01652). Non-enzymatic.

[Isoleucine biosynthesis, pyruvate => 2-oxobutanoate (module M00535, partly present)]
1) Pyruvate => (R)-2-Methylmalate. Reaction R07399. No gene is listed for this step.
2) (R)-2-Methylmalate => 2-Methylmaleate. (R)-2-Methylmalate <=> 2-Methylmaleate + H2O (R03896, EC 4.2.1.35). Catalysed by 3-isopropylmalate/(R)-2-methylmalate dehydratase large subunit: A7E77_12925; 3-isopropylmalate/(R)-2-methylmalate dehydratase small subunit: A7E77_12930.
3) 2-Methylmaleate => D-erythro-3-Methylmalate. 2-Methylmaleate + H2O <=> D-erythro-3-Methylmalate (R03898, EC 4.2.1.35). Catalysed by 3-isopropylmalate/(R)-2-methylmalate dehydratase large subunit: A7E77_12925; 3-isopropylmalate/(R)-2-methylmalate dehydratase small subunit: A7E77_12930.
4) D-erythro-3-Methylmalate => 2-Oxobutanoate. 2-Oxobutanoate + CO2 + NADH + H+ <=> D-erythro-3-Methylmalate + NAD+ (R00994, EC 1.1.1.85). Catalysed by 3-isopropylmalate dehydrogenase: A7E77_09870.

[Further reactions]
L-Threonine => 2-Oxobutanoate. L-Threonine <=> 2-Oxobutanoate + Ammonia (R00996, EC 4.3.1.19). Catalysed by threonine dehydratase: A7E77_10290, A7E77_12335.
3-Methyl-2-oxobutanoic acid => L-Valine. L-Valine + H2O + NAD+ <=> 3-Methyl-2-oxobutanoic acid + Ammonia + NADH + H+ (R01434, EC 1.4.1.9). Catalysed by leucine dehydrogenase: A7E77_01420.
(S)-3-Methyl-2-oxopentanoic acid => L-Isoleucine. L-Isoleucine + NAD+ + H2O <=> (S)-3-Methyl-2-oxopentanoic acid + Ammonia + NADH + H+ (R02196, EC 1.4.1.9). Catalysed by leucine dehydrogenase: A7E77_01420.
L-Leucine <=> 4-Methyl-2-oxopentanoate. L-Leucine + H2O + NAD+ <=> 4-Methyl-2-oxopentanoate + Ammonia + NADH + H+ (R01088, EC 1.4.1.9). Catalysed by leucine dehydrogenase: A7E77_01420.
L-Leucine <=> 4-Methyl-2-oxopentanoate. L-Leucine + 2-Oxoglutarate <=> 4-Methyl-2-oxopentanoate + L-Glutamate (R01090, EC 2.6.1.42). Catalysed by branched-chain amino acid aminotransferase: A7E77_11360.

[Modules complete in this genome]
Valine/isoleucine biosynthesis, pyruvate => valine / 2-oxobutanoate => isoleucine (M00019)
Isoleucine biosynthesis, threonine => 2-oxobutanoate => isoleucine (M00570)
Leucine biosynthesis, 2-oxoisovalerate => 2-oxoisocaproate (M00432)
